One subsystem of Path2Models BMID000000142727, a genome-scale metabolic model of Streptococcus thermophilus JIM 8232: 5 reactions and 4 genes.
The model assigns no subsystems; reactions are grouped by the KEGG pathway of their KEGG reaction, so a group may be only a fragment of its pathway. Arrows are two-way because the pipeline did not curate directions.

1. R04951, EC 3.4.11.1, 3.4.11.2, 3.4.11.23, 3.4.13.-
   H2O + R-S-Cysteinylglycine <-> S-alkyl-L-cysteine + glycine  (intracellular)
   Genes: STH8232_1209
   KEGG R04951

2. L-cysteinylglycine dipeptidase, EC 3.4.11.1, 3.4.11.2, 3.4.11.23, 3.4.13.-, 3.4.13.18, 3.4.13.3
   H2O + L-cysteinylglycine <-> glycine + L-cysteine zwitterion  (intracellular)
   Genes: STH8232_1209
   KEGG R00899

3. L-glutamate:L-cysteine gamma-ligase (ADP-forming), EC 6.3.2.2
   H(+) + L-gamma-glutamyl-L-cysteinate(1-) + ADP + phosphate <-> ATP + L-cysteine zwitterion + L-glutamate  (intracellular)
   Genes: STH8232_1636
   KEGG R00894

4. Isocitrate:NADP+ oxidoreductase (decarboxylating), EC 1.1.1.42
   CO(2) + 2-oxoglutarate + NADPH <-> NADP(+) + isocitrate(3-)  (intracellular)
   Genes: STH8232_1491
   KEGG R00267

5. glutathione:NADP+ oxidoreductase, EC 1.6.4.2, 1.8.1.7
   H(+) + glutathione disulfide(2-) + NADPH <-> NADP(+) + 2 glutathione  (intracellular)
   Genes: STH8232_0510
   KEGG R00115

Genes: STH8232_1209, STH8232_1491, STH8232_1636, STH8232_0510

Subsystem: Glutathione metabolism